Glycerol-3-phosphate dehydrogenase [NAD(+)], cytoplasmic (gene GPD1, UniProt P21695, HMDBP00837, locus 12q12-q13); also called GPD-C, GPDH-C (part 98 of 162)

Organism: Homo sapiens

Pathways
De Novo Triacylglycerol Biosynthesis TG(18:0/22:2(13Z,16Z)/20:3(8Z,11Z,14Z)) (SMP33026); De Novo Triacylglycerol Biosynthesis TG(18:0/22:2(13Z,16Z)/20:4(5Z,8Z,11Z,14Z)) (SMP18661); De Novo Triacylglycerol Biosynthesis TG(18:0/22:2(13Z,16Z)/20:4(8Z,11Z,14Z,17Z)) (SMP18667); De Novo Triacylglycerol Biosynthesis TG(18:0/22:2(13Z,16Z)/20:5(5Z,8Z,11Z,14Z,17Z)) (SMP18668); De Novo Triacylglycerol Biosynthesis TG(18:0/22:2(13Z,16Z)/22:0) (SMP18649); De Novo Triacylglycerol Biosynthesis TG(18:0/22:2(13Z,16Z)/22:1(13Z)) (SMP18657); De Novo Triacylglycerol Biosynthesis TG(18:0/22:2(13Z,16Z)/22:2(13Z,16Z)) (SMP18662); De Novo Triacylglycerol Biosynthesis TG(18:0/22:2(13Z,16Z)/22:4(7Z,10Z,13Z,16Z)) (SMP18663); De Novo Triacylglycerol Biosynthesis TG(18:0/22:2(13Z,16Z)/22:5(4Z,7Z,10Z,13Z,16Z)) (SMP18664); De Novo Triacylglycerol Biosynthesis TG(18:0/22:2(13Z,16Z)/22:5(7Z,10Z,13Z,16Z,19Z)) (SMP18669); De Novo Triacylglycerol Biosynthesis TG(18:0/22:2(13Z,16Z)/22:6(4Z,7Z,10Z,13Z,16Z,19Z)) (SMP18670); De Novo Triacylglycerol Biosynthesis TG(18:0/22:2(13Z,16Z)/24:0) (SMP18650); De Novo Triacylglycerol Biosynthesis TG(18:0/22:2(13Z,16Z)/24:1(15Z)) (SMP18658); De Novo Triacylglycerol Biosynthesis TG(18:0/22:4(7Z,10Z,13Z,16Z)/14:1(9Z)) (SMP18675); De Novo Triacylglycerol Biosynthesis TG(18:0/22:4(7Z,10Z,13Z,16Z)/16:1(9Z)) (SMP18676); De Novo Triacylglycerol Biosynthesis TG(18:0/22:4(7Z,10Z,13Z,16Z)/18:0) (SMP18671); De Novo Triacylglycerol Biosynthesis TG(18:0/22:4(7Z,10Z,13Z,16Z)/18:1(11Z)) (SMP18677); De Novo Triacylglycerol Biosynthesis TG(18:0/22:4(7Z,10Z,13Z,16Z)/18:1(9Z)) (SMP18678); De Novo Triacylglycerol Biosynthesis TG(18:0/22:4(7Z,10Z,13Z,16Z)/18:2(9Z,12Z)) (SMP18683); De Novo Triacylglycerol Biosynthesis TG(18:0/22:4(7Z,10Z,13Z,16Z)/18:3(6Z,9Z,12Z)) (SMP18684); De Novo Triacylglycerol Biosynthesis TG(18:0/22:4(7Z,10Z,13Z,16Z)/18:3(9Z,12Z,15Z)) (SMP18689); De Novo Triacylglycerol Biosynthesis TG(18:0/22:4(7Z,10Z,13Z,16Z)/18:4(6Z,9Z,12Z,15Z)) (SMP18690); De Novo Triacylglycerol Biosynthesis TG(18:0/22:4(7Z,10Z,13Z,16Z)/20:0) (SMP18672); De Novo Triacylglycerol Biosynthesis TG(18:0/22:4(7Z,10Z,13Z,16Z)/20:1(11Z)) (SMP18679); De Novo Triacylglycerol Biosynthesis TG(18:0/22:4(7Z,10Z,13Z,16Z)/20:2(11Z,14Z)) (SMP33027); De Novo Triacylglycerol Biosynthesis TG(18:0/22:4(7Z,10Z,13Z,16Z)/20:3(5Z,8Z,11Z)) (SMP18680); De Novo Triacylglycerol Biosynthesis TG(18:0/22:4(7Z,10Z,13Z,16Z)/20:3(8Z,11Z,14Z)) (SMP33028); De Novo Triacylglycerol Biosynthesis TG(18:0/22:4(7Z,10Z,13Z,16Z)/20:4(5Z,8Z,11Z,14Z)) (SMP18685); De Novo Triacylglycerol Biosynthesis TG(18:0/22:4(7Z,10Z,13Z,16Z)/20:4(8Z,11Z,14Z,17Z)) (SMP18691); De Novo Triacylglycerol Biosynthesis TG(18:0/22:4(7Z,10Z,13Z,16Z)/20:5(5Z,8Z,11Z,14Z,17Z)) (SMP18692); De Novo Triacylglycerol Biosynthesis TG(18:0/22:4(7Z,10Z,13Z,16Z)/22:0) (SMP18673); De Novo Triacylglycerol Biosynthesis TG(18:0/22:4(7Z,10Z,13Z,16Z)/22:1(13Z)) (SMP18681); De Novo Triacylglycerol Biosynthesis TG(18:0/22:4(7Z,10Z,13Z,16Z)/22:2(13Z,16Z)) (SMP18686); De Novo Triacylglycerol Biosynthesis TG(18:0/22:4(7Z,10Z,13Z,16Z)/22:4(7Z,10Z,13Z,16Z)) (SMP18687); De Novo Triacylglycerol Biosynthesis TG(18:0/22:4(7Z,10Z,13Z,16Z)/22:5(4Z,7Z,10Z,13Z,16Z)) (SMP18688); De Novo Triacylglycerol Biosynthesis TG(18:0/22:4(7Z,10Z,13Z,16Z)/22:5(7Z,10Z,13Z,16Z,19Z)) (SMP18693); De Novo Triacylglycerol Biosynthesis TG(18:0/22:4(7Z,10Z,13Z,16Z)/22:6(4Z,7Z,10Z,13Z,16Z,19Z)) (SMP18694); De Novo Triacylglycerol Biosynthesis TG(18:0/22:4(7Z,10Z,13Z,16Z)/24:0) (SMP18674); De Novo Triacylglycerol Biosynthesis TG(18:0/22:4(7Z,10Z,13Z,16Z)/24:1(15Z)) (SMP18682); De Novo Triacylglycerol Biosynthesis TG(18:0/22:5(4Z,7Z,10Z,13Z,16Z)/14:1(9Z)) (SMP18699); De Novo Triacylglycerol Biosynthesis TG(18:0/22:5(4Z,7Z,10Z,13Z,16Z)/16:1(9Z)) (SMP18700); De Novo Triacylglycerol Biosynthesis TG(18:0/22:5(4Z,7Z,10Z,13Z,16Z)/18:0) (SMP18695); De Novo Triacylglycerol Biosynthesis TG(18:0/22:5(4Z,7Z,10Z,13Z,16Z)/18:1(11Z)) (SMP18701); De Novo Triacylglycerol Biosynthesis TG(18:0/22:5(4Z,7Z,10Z,13Z,16Z)/18:1(9Z)) (SMP18702); De Novo Triacylglycerol Biosynthesis TG(18:0/22:5(4Z,7Z,10Z,13Z,16Z)/18:2(9Z,12Z)) (SMP18707); De Novo Triacylglycerol Biosynthesis TG(18:0/22:5(4Z,7Z,10Z,13Z,16Z)/18:3(6Z,9Z,12Z)) (SMP18708); De Novo Triacylglycerol Biosynthesis TG(18:0/22:5(4Z,7Z,10Z,13Z,16Z)/18:3(9Z,12Z,15Z)) (SMP18713); De Novo Triacylglycerol Biosynthesis TG(18:0/22:5(4Z,7Z,10Z,13Z,16Z)/18:4(6Z,9Z,12Z,15Z)) (SMP18714); De Novo Triacylglycerol Biosynthesis TG(18:0/22:5(4Z,7Z,10Z,13Z,16Z)/20:0) (SMP18696); De Novo Triacylglycerol Biosynthesis TG(18:0/22:5(4Z,7Z,10Z,13Z,16Z)/20:1(11Z)) (SMP18703); De Novo Triacylglycerol Biosynthesis TG(18:0/22:5(4Z,7Z,10Z,13Z,16Z)/20:2(11Z,14Z)) (SMP33029); De Novo Triacylglycerol Biosynthesis TG(18:0/22:5(4Z,7Z,10Z,13Z,16Z)/20:3(5Z,8Z,11Z)) (SMP18704); De Novo Triacylglycerol Biosynthesis TG(18:0/22:5(4Z,7Z,10Z,13Z,16Z)/20:3(8Z,11Z,14Z)) (SMP33030); De Novo Triacylglycerol Biosynthesis TG(18:0/22:5(4Z,7Z,10Z,13Z,16Z)/20:4(5Z,8Z,11Z,14Z)) (SMP18709); De Novo Triacylglycerol Biosynthesis TG(18:0/22:5(4Z,7Z,10Z,13Z,16Z)/20:4(8Z,11Z,14Z,17Z)) (SMP18715); De Novo Triacylglycerol Biosynthesis TG(18:0/22:5(4Z,7Z,10Z,13Z,16Z)/20:5(5Z,8Z,11Z,14Z,17Z)) (SMP18716); De Novo Triacylglycerol Biosynthesis TG(18:0/22:5(4Z,7Z,10Z,13Z,16Z)/22:0) (SMP18697); De Novo Triacylglycerol Biosynthesis TG(18:0/22:5(4Z,7Z,10Z,13Z,16Z)/22:1(13Z)) (SMP18705); De Novo Triacylglycerol Biosynthesis TG(18:0/22:5(4Z,7Z,10Z,13Z,16Z)/22:2(13Z,16Z)) (SMP18710); De Novo Triacylglycerol Biosynthesis TG(18:0/22:5(4Z,7Z,10Z,13Z,16Z)/22:4(7Z,10Z,13Z,16Z)) (SMP18711); De Novo Triacylglycerol Biosynthesis TG(18:0/22:5(4Z,7Z,10Z,13Z,16Z)/22:5(4Z,7Z,10Z,13Z,16Z)) (SMP18712); De Novo Triacylglycerol Biosynthesis TG(18:0/22:5(4Z,7Z,10Z,13Z,16Z)/22:5(7Z,10Z,13Z,16Z,19Z)) (SMP18717); De Novo Triacylglycerol Biosynthesis TG(18:0/22:5(4Z,7Z,10Z,13Z,16Z)/22:6(4Z,7Z,10Z,13Z,16Z,19Z)) (SMP18718); De Novo Triacylglycerol Biosynthesis TG(18:0/22:5(4Z,7Z,10Z,13Z,16Z)/24:0) (SMP18698); De Novo Triacylglycerol Biosynthesis TG(18:0/22:5(4Z,7Z,10Z,13Z,16Z)/24:1(15Z)) (SMP18706); De Novo Triacylglycerol Biosynthesis TG(18:0/22:5(7Z,10Z,13Z,16Z,19Z)/14:1(9Z)) (SMP18819); De Novo Triacylglycerol Biosynthesis TG(18:0/22:5(7Z,10Z,13Z,16Z,19Z)/16:1(9Z)) (SMP18820); De Novo Triacylglycerol Biosynthesis TG(18:0/22:5(7Z,10Z,13Z,16Z,19Z)/18:0) (SMP18815); De Novo Triacylglycerol Biosynthesis TG(18:0/22:5(7Z,10Z,13Z,16Z,19Z)/18:1(11Z)) (SMP18821); De Novo Triacylglycerol Biosynthesis TG(18:0/22:5(7Z,10Z,13Z,16Z,19Z)/18:1(9Z)) (SMP18822); De Novo Triacylglycerol Biosynthesis TG(18:0/22:5(7Z,10Z,13Z,16Z,19Z)/18:2(9Z,12Z)) (SMP18827); De Novo Triacylglycerol Biosynthesis TG(18:0/22:5(7Z,10Z,13Z,16Z,19Z)/18:3(6Z,9Z,12Z)) (SMP18828); De Novo Triacylglycerol Biosynthesis TG(18:0/22:5(7Z,10Z,13Z,16Z,19Z)/18:3(9Z,12Z,15Z)) (SMP18833); De Novo Triacylglycerol Biosynthesis TG(18:0/22:5(7Z,10Z,13Z,16Z,19Z)/18:4(6Z,9Z,12Z,15Z)) (SMP18834); De Novo Triacylglycerol Biosynthesis TG(18:0/22:5(7Z,10Z,13Z,16Z,19Z)/20:0) (SMP18816); De Novo Triacylglycerol Biosynthesis TG(18:0/22:5(7Z,10Z,13Z,16Z,19Z)/20:1(11Z)) (SMP18823); De Novo Triacylglycerol Biosynthesis TG(18:0/22:5(7Z,10Z,13Z,16Z,19Z)/20:2(11Z,14Z)) (SMP33031); De Novo Triacylglycerol Biosynthesis TG(18:0/22:5(7Z,10Z,13Z,16Z,19Z)/20:3(5Z,8Z,11Z)) (SMP18824); De Novo Triacylglycerol Biosynthesis TG(18:0/22:5(7Z,10Z,13Z,16Z,19Z)/20:3(8Z,11Z,14Z)) (SMP33032); De Novo Triacylglycerol Biosynthesis TG(18:0/22:5(7Z,10Z,13Z,16Z,19Z)/20:4(5Z,8Z,11Z,14Z)) (SMP18829); De Novo Triacylglycerol Biosynthesis TG(18:0/22:5(7Z,10Z,13Z,16Z,19Z)/20:4(8Z,11Z,14Z,17Z)) (SMP18835); De Novo Triacylglycerol Biosynthesis TG(18:0/22:5(7Z,10Z,13Z,16Z,19Z)/20:5(5Z,8Z,11Z,14Z,17Z)) (SMP18836); De Novo Triacylglycerol Biosynthesis TG(18:0/22:5(7Z,10Z,13Z,16Z,19Z)/22:0) (SMP18817); De Novo Triacylglycerol Biosynthesis TG(18:0/22:5(7Z,10Z,13Z,16Z,19Z)/22:1(13Z)) (SMP18825); De Novo Triacylglycerol Biosynthesis TG(18:0/22:5(7Z,10Z,13Z,16Z,19Z)/22:2(13Z,16Z)) (SMP18830); De Novo Triacylglycerol Biosynthesis TG(18:0/22:5(7Z,10Z,13Z,16Z,19Z)/22:4(7Z,10Z,13Z,16Z)) (SMP18831); De Novo Triacylglycerol Biosynthesis TG(18:0/22:5(7Z,10Z,13Z,16Z,19Z)/22:5(4Z,7Z,10Z,13Z,16Z)) (SMP18832); De Novo Triacylglycerol Biosynthesis TG(18:0/22:5(7Z,10Z,13Z,16Z,19Z)/22:5(7Z,10Z,13Z,16Z,19Z)) (SMP18837); De Novo Triacylglycerol Biosynthesis TG(18:0/22:5(7Z,10Z,13Z,16Z,19Z)/22:6(4Z,7Z,10Z,13Z,16Z,19Z)) (SMP18838); De Novo Triacylglycerol Biosynthesis TG(18:0/22:5(7Z,10Z,13Z,16Z,19Z)/24:0) (SMP18818); De Novo Triacylglycerol Biosynthesis TG(18:0/22:5(7Z,10Z,13Z,16Z,19Z)/24:1(15Z)) (SMP18826); De Novo Triacylglycerol Biosynthesis TG(18:0/22:6(4Z,7Z,10Z,13Z,16Z,19Z)/14:1(9Z)) (SMP18843); De Novo Triacylglycerol Biosynthesis TG(18:0/22:6(4Z,7Z,10Z,13Z,16Z,19Z)/16:1(9Z)) (SMP18844); De Novo Triacylglycerol Biosynthesis TG(18:0/22:6(4Z,7Z,10Z,13Z,16Z,19Z)/18:0) (SMP18839); De Novo Triacylglycerol Biosynthesis TG(18:0/22:6(4Z,7Z,10Z,13Z,16Z,19Z)/18:1(11Z)) (SMP18845); De Novo Triacylglycerol Biosynthesis TG(18:0/22:6(4Z,7Z,10Z,13Z,16Z,19Z)/18:1(9Z)) (SMP18846); De Novo Triacylglycerol Biosynthesis TG(18:0/22:6(4Z,7Z,10Z,13Z,16Z,19Z)/18:2(9Z,12Z)) (SMP18851); De Novo Triacylglycerol Biosynthesis TG(18:0/22:6(4Z,7Z,10Z,13Z,16Z,19Z)/18:3(6Z,9Z,12Z)) (SMP18852); De Novo Triacylglycerol Biosynthesis TG(18:0/22:6(4Z,7Z,10Z,13Z,16Z,19Z)/18:3(9Z,12Z,15Z)) (SMP18857); De Novo Triacylglycerol Biosynthesis TG(18:0/22:6(4Z,7Z,10Z,13Z,16Z,19Z)/18:4(6Z,9Z,12Z,15Z)) (SMP18858); De Novo Triacylglycerol Biosynthesis TG(18:0/22:6(4Z,7Z,10Z,13Z,16Z,19Z)/20:0) (SMP18840); De Novo Triacylglycerol Biosynthesis TG(18:0/22:6(4Z,7Z,10Z,13Z,16Z,19Z)/20:1(11Z)) (SMP18847); De Novo Triacylglycerol Biosynthesis TG(18:0/22:6(4Z,7Z,10Z,13Z,16Z,19Z)/20:2(11Z,14Z)) (SMP33033); De Novo Triacylglycerol Biosynthesis TG(18:0/22:6(4Z,7Z,10Z,13Z,16Z,19Z)/20:3(5Z,8Z,11Z)) (SMP18848); De Novo Triacylglycerol Biosynthesis TG(18:0/22:6(4Z,7Z,10Z,13Z,16Z,19Z)/20:3(8Z,11Z,14Z)) (SMP33034); De Novo Triacylglycerol Biosynthesis TG(18:0/22:6(4Z,7Z,10Z,13Z,16Z,19Z)/20:4(5Z,8Z,11Z,14Z)) (SMP18853); De Novo Triacylglycerol Biosynthesis TG(18:0/22:6(4Z,7Z,10Z,13Z,16Z,19Z)/20:4(8Z,11Z,14Z,17Z)) (SMP18859); De Novo Triacylglycerol Biosynthesis TG(18:0/22:6(4Z,7Z,10Z,13Z,16Z,19Z)/20:5(5Z,8Z,11Z,14Z,17Z)) (SMP18860); De Novo Triacylglycerol Biosynthesis TG(18:0/22:6(4Z,7Z,10Z,13Z,16Z,19Z)/22:0) (SMP18841); De Novo Triacylglycerol Biosynthesis TG(18:0/22:6(4Z,7Z,10Z,13Z,16Z,19Z)/22:1(13Z)) (SMP18849); De Novo Triacylglycerol Biosynthesis TG(18:0/22:6(4Z,7Z,10Z,13Z,16Z,19Z)/22:2(13Z,16Z)) (SMP18854); De Novo Triacylglycerol Biosynthesis TG(18:0/22:6(4Z,7Z,10Z,13Z,16Z,19Z)/22:4(7Z,10Z,13Z,16Z)) (SMP18855); De Novo Triacylglycerol Biosynthesis TG(18:0/22:6(4Z,7Z,10Z,13Z,16Z,19Z)/22:5(4Z,7Z,10Z,13Z,16Z)) (SMP18856); De Novo Triacylglycerol Biosynthesis TG(18:0/22:6(4Z,7Z,10Z,13Z,16Z,19Z)/22:5(7Z,10Z,13Z,16Z,19Z)) (SMP18861); De Novo Triacylglycerol Biosynthesis TG(18:0/22:6(4Z,7Z,10Z,13Z,16Z,19Z)/22:6(4Z,7Z,10Z,13Z,16Z,19Z)) (SMP18862); De Novo Triacylglycerol Biosynthesis TG(18:0/22:6(4Z,7Z,10Z,13Z,16Z,19Z)/24:0) (SMP18842); De Novo Triacylglycerol Biosynthesis TG(18:0/22:6(4Z,7Z,10Z,13Z,16Z,19Z)/24:1(15Z)) (SMP18850); De Novo Triacylglycerol Biosynthesis TG(18:0/24:0/14:1(9Z)) (SMP18375); De Novo Triacylglycerol Biosynthesis TG(18:0/24:0/16:1(9Z)) (SMP18376); De Novo Triacylglycerol Biosynthesis TG(18:0/24:0/18:0) (SMP18371); De Novo Triacylglycerol Biosynthesis TG(18:0/24:0/18:1(11Z)) (SMP18377); De Novo Triacylglycerol Biosynthesis TG(18:0/24:0/18:1(9Z)) (SMP18378); De Novo Triacylglycerol Biosynthesis TG(18:0/24:0/18:2(9Z,12Z)) (SMP18383); De Novo Triacylglycerol Biosynthesis TG(18:0/24:0/18:3(6Z,9Z,12Z)) (SMP18384); De Novo Triacylglycerol Biosynthesis TG(18:0/24:0/18:3(9Z,12Z,15Z)) (SMP18389); De Novo Triacylglycerol Biosynthesis TG(18:0/24:0/18:4(6Z,9Z,12Z,15Z)) (SMP18390); De Novo Triacylglycerol Biosynthesis TG(18:0/24:0/20:0) (SMP18372); De Novo Triacylglycerol Biosynthesis TG(18:0/24:0/20:1(11Z)) (SMP18379); De Novo Triacylglycerol Biosynthesis TG(18:0/24:0/20:2(11Z,14Z)) (SMP33035); De Novo Triacylglycerol Biosynthesis TG(18:0/24:0/20:3(5Z,8Z,11Z)) (SMP18380); De Novo Triacylglycerol Biosynthesis TG(18:0/24:0/20:3(8Z,11Z,14Z)) (SMP33036); De Novo Triacylglycerol Biosynthesis TG(18:0/24:0/20:4(5Z,8Z,11Z,14Z)) (SMP18385); De Novo Triacylglycerol Biosynthesis TG(18:0/24:0/20:4(8Z,11Z,14Z,17Z)) (SMP18391); De Novo Triacylglycerol Biosynthesis TG(18:0/24:0/20:5(5Z,8Z,11Z,14Z,17Z)) (SMP18392); De Novo Triacylglycerol Biosynthesis TG(18:0/24:0/22:0) (SMP18373); De Novo Triacylglycerol Biosynthesis TG(18:0/24:0/22:1(13Z)) (SMP18381); De Novo Triacylglycerol Biosynthesis TG(18:0/24:0/22:2(13Z,16Z)) (SMP18386); De Novo Triacylglycerol Biosynthesis TG(18:0/24:0/22:4(7Z,10Z,13Z,16Z)) (SMP18387); De Novo Triacylglycerol Biosynthesis TG(18:0/24:0/22:5(4Z,7Z,10Z,13Z,16Z)) (SMP18388); De Novo Triacylglycerol Biosynthesis TG(18:0/24:0/22:5(7Z,10Z,13Z,16Z,19Z)) (SMP18393); De Novo Triacylglycerol Biosynthesis TG(18:0/24:0/22:6(4Z,7Z,10Z,13Z,16Z,19Z)) (SMP18394); De Novo Triacylglycerol Biosynthesis TG(18:0/24:0/24:0) (SMP18374); De Novo Triacylglycerol Biosynthesis TG(18:0/24:0/24:1(15Z)) (SMP18382); De Novo Triacylglycerol Biosynthesis TG(18:0/24:1(15Z)/14:1(9Z)) (SMP18560); De Novo Triacylglycerol Biosynthesis TG(18:0/24:1(15Z)/16:1(9Z)) (SMP18561); De Novo Triacylglycerol Biosynthesis TG(18:0/24:1(15Z)/18:0) (SMP18556); De Novo Triacylglycerol Biosynthesis TG(18:0/24:1(15Z)/18:1(11Z)) (SMP18562); De Novo Triacylglycerol Biosynthesis TG(18:0/24:1(15Z)/18:1(9Z)) (SMP18563); De Novo Triacylglycerol Biosynthesis TG(18:0/24:1(15Z)/18:2(9Z,12Z)) (SMP18568); De Novo Triacylglycerol Biosynthesis TG(18:0/24:1(15Z)/18:3(6Z,9Z,12Z)) (SMP18569); De Novo Triacylglycerol Biosynthesis TG(18:0/24:1(15Z)/18:3(9Z,12Z,15Z)) (SMP18574); De Novo Triacylglycerol Biosynthesis TG(18:0/24:1(15Z)/18:4(6Z,9Z,12Z,15Z)) (SMP18575); De Novo Triacylglycerol Biosynthesis TG(18:0/24:1(15Z)/20:0) (SMP18557); De Novo Triacylglycerol Biosynthesis TG(18:0/24:1(15Z)/20:1(11Z)) (SMP18564); De Novo Triacylglycerol Biosynthesis TG(18:0/24:1(15Z)/20:2(11Z,14Z)) (SMP33037); De Novo Triacylglycerol Biosynthesis TG(18:0/24:1(15Z)/20:3(5Z,8Z,11Z)) (SMP18565); De Novo Triacylglycerol Biosynthesis TG(18:0/24:1(15Z)/20:3(8Z,11Z,14Z)) (SMP33038); De Novo Triacylglycerol Biosynthesis TG(18:0/24:1(15Z)/20:4(5Z,8Z,11Z,14Z)) (SMP18570); De Novo Triacylglycerol Biosynthesis TG(18:0/24:1(15Z)/20:4(8Z,11Z,14Z,17Z)) (SMP18576); De Novo Triacylglycerol Biosynthesis TG(18:0/24:1(15Z)/20:5(5Z,8Z,11Z,14Z,17Z)) (SMP18577); De Novo Triacylglycerol Biosynthesis TG(18:0/24:1(15Z)/22:0) (SMP18558); De Novo Triacylglycerol Biosynthesis TG(18:0/24:1(15Z)/22:1(13Z)) (SMP18566); De Novo Triacylglycerol Biosynthesis TG(18:0/24:1(15Z)/22:2(13Z,16Z)) (SMP18571); De Novo Triacylglycerol Biosynthesis TG(18:0/24:1(15Z)/22:4(7Z,10Z,13Z,16Z)) (SMP18572); De Novo Triacylglycerol Biosynthesis TG(18:0/24:1(15Z)/22:5(4Z,7Z,10Z,13Z,16Z)) (SMP18573); De Novo Triacylglycerol Biosynthesis TG(18:0/24:1(15Z)/22:5(7Z,10Z,13Z,16Z,19Z)) (SMP18578); De Novo Triacylglycerol Biosynthesis TG(18:0/24:1(15Z)/22:6(4Z,7Z,10Z,13Z,16Z,19Z)) (SMP18579); De Novo Triacylglycerol Biosynthesis TG(18:0/24:1(15Z)/24:0) (SMP18559); De Novo Triacylglycerol Biosynthesis TG(18:0/24:1(15Z)/24:1(15Z)) (SMP18567); De Novo Triacylglycerol Biosynthesis TG(18:1(11Z)/14:0/18:1(11Z)) (SMP16047); De Novo Triacylglycerol Biosynthesis TG(18:1(11Z)/14:0/18:1(9Z)) (SMP16048); De Novo Triacylglycerol Biosynthesis TG(18:1(11Z)/14:0/18:2(9Z,12Z)) (SMP16049); De Novo Triacylglycerol Biosynthesis TG(18:1(11Z)/14:0/18:3(6Z,9Z,12Z)) (SMP21669); De Novo Triacylglycerol Biosynthesis TG(18:1(11Z)/14:0/18:3(9Z,12Z,15Z)) (SMP21674); De Novo Triacylglycerol Biosynthesis TG(18:1(11Z)/14:0/18:4(6Z,9Z,12Z,15Z)) (SMP21675); De Novo Triacylglycerol Biosynthesis TG(18:1(11Z)/14:0/20:1(11Z)) (SMP21665); De Novo Triacylglycerol Biosynthesis TG(18:1(11Z)/14:0/20:2(11Z,14Z)) (SMP33039); De Novo Triacylglycerol Biosynthesis TG(18:1(11Z)/14:0/20:3(5Z,8Z,11Z)) (SMP21666); De Novo Triacylglycerol Biosynthesis TG(18:1(11Z)/14:0/20:3(8Z,11Z,14Z)) (SMP33040); De Novo Triacylglycerol Biosynthesis TG(18:1(11Z)/14:0/20:4(5Z,8Z,11Z,14Z)) (SMP21670); De Novo Triacylglycerol Biosynthesis TG(18:1(11Z)/14:0/20:4(8Z,11Z,14Z,17Z)) (SMP21676); De Novo Triacylglycerol Biosynthesis TG(18:1(11Z)/14:0/20:5(5Z,8Z,11Z,14Z,17Z)) (SMP21677); De Novo Triacylglycerol Biosynthesis TG(18:1(11Z)/14:0/22:1(13Z)) (SMP21667); De Novo Triacylglycerol Biosynthesis TG(18:1(11Z)/14:0/22:2(13Z,16Z)) (SMP21671); De Novo Triacylglycerol Biosynthesis TG(18:1(11Z)/14:0/22:4(7Z,10Z,13Z,16Z)) (SMP21672); De Novo Triacylglycerol Biosynthesis TG(18:1(11Z)/14:0/22:5(4Z,7Z,10Z,13Z,16Z)) (SMP21673); De Novo Triacylglycerol Biosynthesis TG(18:1(11Z)/14:0/22:5(7Z,10Z,13Z,16Z,19Z)) (SMP21678); De Novo Triacylglycerol Biosynthesis TG(18:1(11Z)/14:0/22:6(4Z,7Z,10Z,13Z,16Z,19Z)) (SMP21679); De Novo Triacylglycerol Biosynthesis TG(18:1(11Z)/14:0/24:1(15Z)) (SMP21668); De Novo Triacylglycerol Biosynthesis TG(18:1(11Z)/14:1(9Z)/18:1(11Z)) (SMP21780); De Novo Triacylglycerol Biosynthesis TG(18:1(11Z)/14:1(9Z)/18:1(9Z)) (SMP21781); De Novo Triacylglycerol Biosynthesis TG(18:1(11Z)/14:1(9Z)/18:2(9Z,12Z)) (SMP21786); De Novo Triacylglycerol Biosynthesis TG(18:1(11Z)/14:1(9Z)/18:3(6Z,9Z,12Z)) (SMP21787); De Novo Triacylglycerol Biosynthesis TG(18:1(11Z)/14:1(9Z)/18:3(9Z,12Z,15Z)) (SMP21792); De Novo Triacylglycerol Biosynthesis TG(18:1(11Z)/14:1(9Z)/18:4(6Z,9Z,12Z,15Z)) (SMP21793); De Novo Triacylglycerol Biosynthesis TG(18:1(11Z)/14:1(9Z)/20:1(11Z)) (SMP21782); De Novo Triacylglycerol Biosynthesis TG(18:1(11Z)/14:1(9Z)/20:2(11Z,14Z)) (SMP33041); De Novo Triacylglycerol Biosynthesis TG(18:1(11Z)/14:1(9Z)/20:3(5Z,8Z,11Z)) (SMP21783); De Novo Triacylglycerol Biosynthesis TG(18:1(11Z)/14:1(9Z)/20:3(8Z,11Z,14Z)) (SMP33042); De Novo Triacylglycerol Biosynthesis TG(18:1(11Z)/14:1(9Z)/20:4(5Z,8Z,11Z,14Z)) (SMP21788); De Novo Triacylglycerol Biosynthesis TG(18:1(11Z)/14:1(9Z)/20:4(8Z,11Z,14Z,17Z)) (SMP21794); De Novo Triacylglycerol Biosynthesis TG(18:1(11Z)/14:1(9Z)/20:5(5Z,8Z,11Z,14Z,17Z)) (SMP21795); De Novo Triacylglycerol Biosynthesis TG(18:1(11Z)/14:1(9Z)/22:1(13Z)) (SMP21784); De Novo Triacylglycerol Biosynthesis TG(18:1(11Z)/14:1(9Z)/22:2(13Z,16Z)) (SMP21789); De Novo Triacylglycerol Biosynthesis TG(18:1(11Z)/14:1(9Z)/22:4(7Z,10Z,13Z,16Z)) (SMP21790); De Novo Triacylglycerol Biosynthesis TG(18:1(11Z)/14:1(9Z)/22:5(4Z,7Z,10Z,13Z,16Z)) (SMP21791); De Novo Triacylglycerol Biosynthesis TG(18:1(11Z)/14:1(9Z)/22:5(7Z,10Z,13Z,16Z,19Z)) (SMP21796); De Novo Triacylglycerol Biosynthesis TG(18:1(11Z)/14:1(9Z)/22:6(4Z,7Z,10Z,13Z,16Z,19Z)) (SMP21797); De Novo Triacylglycerol Biosynthesis TG(18:1(11Z)/14:1(9Z)/24:1(15Z)) (SMP21785); De Novo Triacylglycerol Biosynthesis TG(18:1(11Z)/15:0/18:1(11Z)) (SMP21680); De Novo Triacylglycerol Biosynthesis TG(18:1(11Z)/15:0/18:1(9Z)) (SMP21681); De Novo Triacylglycerol Biosynthesis TG(18:1(11Z)/15:0/18:2(9Z,12Z)) (SMP21686); De Novo Triacylglycerol Biosynthesis TG(18:1(11Z)/15:0/18:3(6Z,9Z,12Z)) (SMP21687); De Novo Triacylglycerol Biosynthesis TG(18:1(11Z)/15:0/18:3(9Z,12Z,15Z)) (SMP21692); De Novo Triacylglycerol Biosynthesis TG(18:1(11Z)/15:0/18:4(6Z,9Z,12Z,15Z)) (SMP21693); De Novo Triacylglycerol Biosynthesis TG(18:1(11Z)/15:0/20:1(11Z)) (SMP21682); De Novo Triacylglycerol Biosynthesis TG(18:1(11Z)/15:0/20:2(11Z,14Z)) (SMP33043); De Novo Triacylglycerol Biosynthesis TG(18:1(11Z)/15:0/20:3(5Z,8Z,11Z)) (SMP21683); De Novo Triacylglycerol Biosynthesis TG(18:1(11Z)/15:0/20:3(8Z,11Z,14Z)) (SMP33044); De Novo Triacylglycerol Biosynthesis TG(18:1(11Z)/15:0/20:4(5Z,8Z,11Z,14Z)) (SMP21688); De Novo Triacylglycerol Biosynthesis TG(18:1(11Z)/15:0/20:4(8Z,11Z,14Z,17Z)) (SMP21694); De Novo Triacylglycerol Biosynthesis TG(18:1(11Z)/15:0/20:5(5Z,8Z,11Z,14Z,17Z)) (SMP21695); De Novo Triacylglycerol Biosynthesis TG(18:1(11Z)/15:0/22:1(13Z)) (SMP21684); De Novo Triacylglycerol Biosynthesis TG(18:1(11Z)/15:0/22:2(13Z,16Z)) (SMP21689); De Novo Triacylglycerol Biosynthesis TG(18:1(11Z)/15:0/22:4(7Z,10Z,13Z,16Z)) (SMP21690); De Novo Triacylglycerol Biosynthesis TG(18:1(11Z)/15:0/22:5(4Z,7Z,10Z,13Z,16Z)) (SMP21691); De Novo Triacylglycerol Biosynthesis TG(18:1(11Z)/15:0/22:5(7Z,10Z,13Z,16Z,19Z)) (SMP21696); De Novo Triacylglycerol Biosynthesis TG(18:1(11Z)/15:0/22:6(4Z,7Z,10Z,13Z,16Z,19Z)) (SMP21697); De Novo Triacylglycerol Biosynthesis TG(18:1(11Z)/15:0/24:1(15Z)) (SMP21685); De Novo Triacylglycerol Biosynthesis TG(18:1(11Z)/16:0/18:1(11Z)) (SMP16050); De Novo Triacylglycerol Biosynthesis TG(18:1(11Z)/16:0/18:1(9Z)) (SMP16051); De Novo Triacylglycerol Biosynthesis TG(18:1(11Z)/16:0/18:2(9Z,12Z)) (SMP16052); De Novo Triacylglycerol Biosynthesis TG(18:1(11Z)/16:0/18:3(6Z,9Z,12Z)) (SMP21702); De Novo Triacylglycerol Biosynthesis TG(18:1(11Z)/16:0/18:3(9Z,12Z,15Z)) (SMP16053); De Novo Triacylglycerol Biosynthesis TG(18:1(11Z)/16:0/18:4(6Z,9Z,12Z,15Z)) (SMP21706); De Novo Triacylglycerol Biosynthesis TG(18:1(11Z)/16:0/20:1(11Z)) (SMP21698); De Novo Triacylglycerol Biosynthesis TG(18:1(11Z)/16:0/20:2(11Z,14Z)) (SMP33045); De Novo Triacylglycerol Biosynthesis TG(18:1(11Z)/16:0/20:3(5Z,8Z,11Z)) (SMP21699); De Novo Triacylglycerol Biosynthesis TG(18:1(11Z)/16:0/20:3(8Z,11Z,14Z)) (SMP33046); De Novo Triacylglycerol Biosynthesis TG(18:1(11Z)/16:0/20:4(5Z,8Z,11Z,14Z)) (SMP16054)